A KEGG organism pathway
Organism: Pseudomonas sp. NBB (Prokaryotes > Bacteria > other Gammaproteobacteria > Pseudomonas)
Genes are placed on KEGG's reference pathway by orthology. The organism may not use every step.
Only part of this genome's gene assignments is listed here.

Reaction sequence 1 (genes listed for only part of it):
Step 1: L-Aspartate => 4-Phospho-L-aspartate. Reaction R00480.
Step 2: 4-Phospho-L-aspartate => L-Aspartate 4-semialdehyde. L-Aspartate 4-semialdehyde + Orthophosphate + NADP+ <=> 4-Phospho-L-aspartate + NADPH + H+ (R02291, EC 1.2.1.11). Catalysed by aspartate-semialdehyde dehydrogenase: asd (NY023_08225).
Step 3: L-Aspartate 4-semialdehyde => (2S,4S)-4-Hydroxy-2,3,4,5-tetrahydrodipicolinate. Reaction R10147.
Step 4: (2S,4S)-4-Hydroxy-2,3,4,5-tetrahydrodipicolinate => 2,3,4,5-Tetrahydrodipicolinate. 2,3,4,5-Tetrahydrodipicolinate + NAD+ + H2O <=> (2S,4S)-4-Hydroxy-2,3,4,5-tetrahydrodipicolinate + NADH + H+ (R04198, EC 1.17.1.8). Catalysed by 4-hydroxy-tetrahydrodipicolinate reductase: dapB (NY023_23980). Alternatively: 2,3,4,5-Tetrahydrodipicolinate + NADP+ + H2O <=> (2S,4S)-4-Hydroxy-2,3,4,5-tetrahydrodipicolinate + NADPH + H+ (R04199, EC 1.17.1.8). Catalysed by 4-hydroxy-tetrahydrodipicolinate reductase: dapB.
Step 5: 2,3,4,5-Tetrahydrodipicolinate => N-Succinyl-2-L-amino-6-oxoheptanedioate. Succinyl-CoA + 2,3,4,5-Tetrahydrodipicolinate + H2O <=> CoA + N-Succinyl-2-L-amino-6-oxoheptanedioate (R04365, EC 2.3.1.117). Catalysed by 2,3,4,5-tetrahydropyridine-2,6-dicarboxylate N-succinyltransferase: dapD (NY023_06065).
Step 6: N-Succinyl-2-L-amino-6-oxoheptanedioate <=> N-Succinyl-LL-2,6-diaminoheptanedioate. Reaction R04475.
Step 7: N-Succinyl-LL-2,6-diaminoheptanedioate => LL-2,6-Diaminoheptanedioate. N-Succinyl-LL-2,6-diaminoheptanedioate + H2O <=> Succinate + LL-2,6-Diaminoheptanedioate (R02734, EC 3.5.1.18). Catalysed by succinyl-diaminopimelate desuccinylase: dapE (NY023_06040).
Step 8: LL-2,6-Diaminoheptanedioate <=> meso-2,6-Diaminoheptanedioate (R02735, EC 5.1.1.7). Catalysed by diaminopimelate epimerase: dapF (NY023_26590).
Step 9: meso-2,6-Diaminoheptanedioate => L-Lysine. Reaction R00451.

The pathway described above: Lysine biosynthesis - Pseudomonas sp. NBB
KEGG pathway psnd00300
Class: Metabolism > Amino acid metabolism

Modules complete in this genome:
* Lysine biosynthesis, succinyl-DAP pathway, aspartate => lysine (M00016)
